Purine metabolism in Robiginitalea biformata HTCC2501
Subsystem of KBase model GCF_000024125.1, a genome-scale metabolic model of Robiginitalea biformata HTCC2501. It holds 46 reactions and 33 genes.
The model file names no subsystems; reactions are grouped by the subsystem or pathway that their identifiers have in BiGG, VMH, KEGG or MetaCyc, so a group may be only a fragment of its pathway.

reaction | equation | compartment | EC | gene rule | PMID
guanosine-3',5'-bis(diphosphate) 3'-diphosphohydrolase | H2O + Guanosine 3',5'-bis(diphosphate) -> PPi + GDP | cytosol | 3.1.7.2 | RB2501_RS14175 | -
ATP:AMP phosphotransferase | ATP + AMP + H+ <-> 2 ADP | cytosol | 2.7.4.3 | RB2501_RS06320 | -
1-(5-Phospho-D-ribosyl)-5-amino-4-imidazolecarboxylate carboxy-lyase | H+ + 5'-Phosphoribosyl-4-carboxy-5-aminoimidazole -> CO2 + AIR | cytosol | 4.1.1.21 | (RB2501_RS06310 and RB2501_RS06315) or RB2501_RS06315 or RB2501_RS06310 | -
2-(Formamido)-N1-(5-phosphoribosyl)acetamidine cyclo-ligase (ADP-forming) | ATP + 5'-Phosphoribosylformylglycinamidine <-> ADP + Phosphate + H+ + AIR | cytosol | 6.3.3.1 | RB2501_RS07565 | -
rxn04457 | 5-Hydroxy-2-oxo-4-ureido-2,5-dihydro-1H-imidazole-5-carboxylate -> CO2 + (R)-Allantoin | cytosol | - | - | -
5-phosphoribosylamine:diphosphate phospho-alpha-D-ribosyltransferase (glutamate-amidating) | H2O + L-Glutamine + PRPP -> PPi + L-Glutamate + H+ + 5-Phosphoribosylamine | cytosol | 2.4.2.14 | RB2501_RS04115 | -
5-Phospho-D-ribosylamine:glycine ligase (ADP-forming) | ATP + Glycine + 5-Phosphoribosylamine -> ADP + Phosphate + H+ + GAR | cytosol | 6.3.4.13 | RB2501_RS06770 and RB2501_RS03265 | -
10-Formyltetrahydrofolate:5'-phosphoribosylglycinamide formyltransferase | 10-Formyltetrahydrofolate + GAR <-> H+ + Tetrahydrofolate + N-Formyl-GAR | cytosol | 2.1.2.2 | RB2501_RS04130 | -
10-Formyltetrahydrofolate:5'-phosphoribosyl-5-amino-4-imidazolecarboxamide formyltransferase | 10-Formyltetrahydrofolate + AICAR <-> Tetrahydrofolate + FAICAR | cytosol | 2.1.2.3 | RB2501_RS05515 | -
IMP 1,2-hydrolase (decyclizing) | H2O + IMP <-> FAICAR | cytosol | 2.1.2.3, 3.5.4.10 | RB2501_RS05515 | -
5'-Phosphoribosylformylglycinamide:L-glutamine amido-ligase (ADP-forming) | H2O + ATP + L-Glutamine + N-Formyl-GAR -> ADP + Phosphate + L-Glutamate + H+ + 5'-Phosphoribosylformylglycinamidine | cytosol | 6.3.5.3 | RB2501_RS12835 | -
ATP:GDP phosphotransferase | ATP + GDP <-> ADP + GTP | cytosol | 2.7.4.6 | RB2501_RS14105 | -
Adenosine 5'-monophosphate phosphohydrolase | H2O + AMP -> Phosphate + Adenosine | cytosol | 3.1.3.5 | RB2501_RS12320 and RB2501_RS12315 | -
Adenosine:phosphate alpha-D-ribosyltransferase | Phosphate + Adenosine <-> Adenine + Ribose 1-phosphate | cytosol | 2.4.2.1 | RB2501_RS05340 and RB2501_RS11025 | -
AMP:diphosphate phospho-D-ribosyltransferase | PRPP + Adenine -> PPi + AMP + H+ | cytosol | 2.4.2.7, 2.4.2.8 | RB2501_RS07520 | -
Deoxyadenosine:orthophosphate ribosyltransferase | Phosphate + Deoxyadenosine <-> Adenine + deoxyribose-1-phosphate | cytosol | 2.4.2.1 | RB2501_RS05340 and RB2501_RS11025 | -
Deoxyguanosine:orthophosphate ribosyltransferase | Phosphate + Deoxyguanosine <-> Guanine + deoxyribose-1-phosphate | cytosol | 2.4.2.1, 2.4.2.4 | RB2501_RS05340 and RB2501_RS11025 | -
guanosine:phosphate alpha-D-ribosyltransferase | Phosphate + Guanosine <-> Guanine + Ribose 1-phosphate | cytosol | 2.4.2.1, 2.4.2.15 | RB2501_RS05340 and RB2501_RS11025 | -
inosine:phosphate alpha-D-ribosyltransferase | Phosphate + Inosine <-> HYXN + Ribose 1-phosphate | cytosol | 2.4.2.1, 2.4.2.15 | RB2501_RS05340 and RB2501_RS11025 | -
Deoxyinosine:orthophosphate ribosyltransferase | Phosphate + Deoxyinosine <-> HYXN + deoxyribose-1-phosphate | cytosol | 2.4.2.1, 2.4.2.4 | RB2501_RS05340 and RB2501_RS11025 | -
Xanthosine:orthophosphate ribosyltransferase | Phosphate + Xanthosine <-> XAN + Ribose 1-phosphate | cytosol | 2.4.2.-, 2.4.2.1 | RB2501_RS05340 and RB2501_RS11025 | -
IMP:L-aspartate ligase (GDP-forming) | GTP + L-Aspartate + IMP -> Phosphate + GDP + 2 H+ + Adenylosuccinate | cytosol | 6.3.4.4 | RB2501_RS14185 | -
N6-(1,2-dicarboxyethyl)AMP AMP-lyase (fumarate-forming) | Adenylosuccinate <-> AMP + Fumarate | cytosol | 4.3.2.2 | RB2501_RS12645 | -
1-(5'-Phosphoribosyl)-5-amino-4-(N-succinocarboxamide)-imidazole AMP-lyase | SAICAR <-> H+ + Fumarate + AICAR | cytosol | 4.3.2.2 | RB2501_RS12645 | -
Inosine 5'-monophosphate phosphohydrolase | H2O + IMP -> Phosphate + Inosine | cytosol | 3.1.3.5, 3.1.3.99 | RB2501_RS12320 and RB2501_RS12315 | -
1-(5-Phosphoribosyl)-5-amino-4-carboxyimidazole:L-aspartate ligase (ADP-forming) | ATP + L-Aspartate + 5'-Phosphoribosyl-4-carboxy-5-aminoimidazole -> ADP + Phosphate + H+ + SAICAR | cytosol | 6.3.2.6 | RB2501_RS10000 | -
ATP:IDP phosphotransferase | ATP + IDP <-> ADP + ITP | cytosol | 2.7.4.6 | RB2501_RS14105 | -
2'-Deoxyadenosine 5'-diphosphate:oxidized-thioredoxin 2'-oxidoreductase | ADP + trdrd -> H2O + dADP + trdox | cytosol | 1.17.4.1 | RB2501_RS02440 or RB2501_RS02435 | -
ATP:dAMP phosphotransferase | ATP + H+ + dAMP <-> ADP + dADP | cytosol | 2.7.4.11, 2.7.4.3 | RB2501_RS06320 | -
ATP:dADP phosphotransferase | ATP + dADP <-> ADP + dATP | cytosol | 2.7.4.6 | RB2501_RS14105 | -
ATP:sulfate adenylyltransferase | ATP + Sulfate <-> PPi + APS | cytosol | 2.7.7.4 | RB2501_RS09725 or RB2501_RS09720 | -
ATP:adenylylsulfate 3'-phosphotransferase | ATP + APS <-> ADP + 3-phosphoadenylylsulfate + H+ | cytosol | 2.7.1.25 | RB2501_RS09730 | -
ATP:GTP 3'-diphosphotransferase | ATP + GTP <-> AMP + 2 H+ + Guanosine 5'-triphosphate,3'-diphosphate | cytosol | 2.7.6.5 | RB2501_RS14175 | -
ATP diphosphate-lyase (cyclizing; 3',5'-cyclic-AMP-forming) | ATP -> PPi + H+ + cAMP | cytosol | 4.6.1.1 | (RB2501_RS00705 and RB2501_RS00175) or (RB2501_RS00705 and RB2501_RS00175) | -
IMP:NAD+ oxidoreductase | H2O + NAD + IMP <-> NADH + H+ + XMP | cytosol | 1.1.1.205 | RB2501_RS07865 | -
Xanthosine-5'-phosphate:L-glutamine amido-ligase (AMP-forming) | H2O + ATP + L-Glutamine + XMP -> PPi + AMP + L-Glutamate + 3 H+ + GMP | cytosol | 6.3.5.2 | RB2501_RS08955 | -
Guanosine 5'-monophosphate phosphohydrolase | H2O + GMP -> Phosphate + Guanosine | cytosol | 3.1.3.5 | RB2501_RS12320 and RB2501_RS12315 | -
ATP:GMP phosphotransferase | ATP + H+ + GMP -> ADP + GDP | cytosol | 2.7.4.8 | - | -
Xanthosine 5'-phosphate phosphohydrolase | H2O + XMP -> Phosphate + Xanthosine | cytosol | 3.1.3.5 | RB2501_RS12320 and RB2501_RS12315 | -
2'-Deoxyguanosine 5'-diphosphate:oxidized-thioredoxin 2'-oxidoreductase | GDP + trdrd -> H2O + dGDP + trdox | cytosol | 1.17.4.1 | RB2501_RS02440 or RB2501_RS02435 | -
ATP:dGDP phosphotransferase | ATP + dGDP <-> ADP + dGTP | cytosol | 2.7.4.6 | RB2501_RS14105 | -
dGTP triphosphohydrolase | H2O + dGTP <-> Deoxyguanosine + Triphosphate | cytosol | 3.1.5.1 | RB2501_RS11530 and RB2501_RS02320 | -
ATP:deoxyguanosine 5'-phosphotransferase | ATP + Deoxyguanosine <-> ADP + H+ + dGMP | cytosol | 2.7.1.113 | RB2501_RS00070 and RB2501_RS15515 | -
2'-Deoxyguanosine 5'-monophosphate phosphohydrolase | H2O + dGMP -> Phosphate + Deoxyguanosine | cytosol | 3.1.3.5 | RB2501_RS12320 and RB2501_RS12315 | -
ATP:deoxyadenosine 5'-phosphotransferase | ATP + Deoxyadenosine <-> ADP + H+ + dAMP | cytosol | 2.7.1.76 | RB2501_RS15515 and RB2501_RS00070 | -
2'-Deoxyadenosine 5'-monophosphate phosphohydrolase | H2O + dAMP -> Phosphate + Deoxyadenosine | cytosol | 3.1.3.5 | RB2501_RS12320 and RB2501_RS12315 | -